SRR9206484.asm1 (Gibbons-Lab/2021_microbiome_course_data): Secondary transporters
Organism: an organism or community that the file does not name
5 reactions and 5 genes.
The model file names no subsystems; reactions are grouped by the subsystem or pathway that their identifiers have in BiGG, VMH, KEGG or MetaCyc, so a group may be only a fragment of its pathway.

1. CAt6
   Calcium [cytosol] + Sodium [extracellular space] <-> Calcium [extracellular space] + Sodium [cytosol]
   Genes: k141_7_4
   Rhea 29255, 29256; MetaNetX MNXR96460

2. GALt2_3
   Beta D-Galactose [extracellular space] + H+ [extracellular space] -> Beta D-Galactose [cytosol] + H+ [cytosol]

3. NAt6
   H+ [extracellular space] + Sodium [extracellular space] -> H+ [cytosol] + Sodium [cytosol]
   Genes: k141_59_57 or k141_62_25

4. D sorbitol transport in via proton symport
   H+ [extracellular space] + D-Sorbitol [extracellular space] -> H+ [cytosol] + D-Sorbitol [cytosol]
   Genes: k141_150_29
   MetaNetX MNXR104291

5. Major Facilitator(MFS) TCDB:2.A.1.14.6
   Sodium [extracellular space] + Phosphate [extracellular space] -> Sodium [cytosol] + Phosphate [cytosol]
   Genes: k141_81_18
   MetaNetX MNXR102849